One subsystem of p_simiae_model_glucose_min (gestrellaa/p_simiae_modeling), a genome-scale metabolic model of an organism or community that the file does not name: 11 reactions and 13 genes.
The model file names no subsystems; reactions are grouped by the subsystem or pathway that their identifiers have in BiGG, VMH, KEGG or MetaCyc, so a group may be only a fragment of its pathway.

1. FE3t4
   fe3 [extracellular space] => fe3 [cytosol]
   Genes: gene-AC1VVY_RS14130 and gene-AC1VVY_RS14125 and gene-AC1VVY_RS14135

2. Potassium uptake, EC 1.A.1.-.-
   K+ [cytosol] => K+ [extracellular space]
   Genes: gene-AC1VVY_RS20435 and gene-AC1VVY_RS26305

3. iron (II) transport via diffusion (extracellular to periplasm)
   Fe2+ [cytosol] <=> Fe2+ [extracellular space]
   Genes: gene-AC1VVY_RS14140

4. NMN permease (periplasm)
   Nicotinamide ribonucleotide [extracellular space] <=> Nicotinamide ribonucleotide [cytosol]
   Genes: gene-AC1VVY_RS14020

5. L-proline transport via diffusion (extracellular to periplasm)
   L-Proline [cytosol] => L-Proline [extracellular space]
   Genes: gene-AC1VVY_RS00420 and gene-AC1VVY_RS15755

6. cobalt (Co+2) transport via diffusion (extracellular to periplasm)
   Co2+ [cytosol] <=> Co2+ [extracellular space]
   Genes: gene-AC1VVY_RS22815 and gene-AC1VVY_RS22135 and gene-AC1VVY_RS13610 and gene-AC1VVY_RS21935

7. CO2 transporter via diffusion
   CO2 [extracellular space] <=> CO2 [cytosol]

8. ethanol transport via diffusion (extracellular to periplasm)
   Ethanol [cytosol] <=> Ethanol [extracellular space]

9. acetaldehyde transport via diffusion (extracellular to periplasm)
   Acetaldehyde [cytosol] <=> Acetaldehyde [extracellular space]

10. nitric oxide transport via diffusion (extracellular to periplasm)
   NO [cytosol] <=> NO [extracellular space]

11. thiosulfate transport via diffusion (extracellular to periplasm)
   H2S2O3 [cytosol] <=> H2S2O3 [extracellular space]

Subsystem: Transport, Outer Membrane Porin